Path2Models BMID000000142612: Ascorbate and aldarate metabolism
Organism: Neisseria meningitidis serogroup B (strain NZ-05/33)
1 reaction and 1 gene.
The model assigns no subsystems; reactions are grouped by the KEGG pathway of their KEGG reaction, so a group may be only a fragment of its pathway. Arrows are two-way because the pipeline did not curate directions.

reaction | equation | compartment | EC | gene rule | PMID
MNXR60472_i: R07671 | ascorbate + Protein N(pi)-phospho-L-histidine <-> Protein histidine + L-ascorbate-6-phosphate | intracellular | 2.7.1.69 | NMBNZ0533_1978 | -